Glyoxylate and dicarboxylate metabolism in Salmonella enteritidis PT4 (strain P125109)
Subsystem of Path2Models BMID000000140322, a genome-scale metabolic model of Salmonella enteritidis PT4 (strain P125109). It holds 35 reactions and 67 genes.
The model assigns no subsystems; reactions are grouped by the KEGG pathway of their KEGG reaction, so a group may be only a fragment of its pathway. Arrows are two-way because the pipeline did not curate directions.

1. isocitrate hydro-lyase (cis-aconitate-forming) (MNXR30609_i), EC 4.2.1.3
   H2O + cis-aconitate(3-) ⇌ isocitrate(3-)  (intracellular)
   Genes: SEN0162 or SEN1321
   KEGG R01900

2. isocitrate glyoxylate-lyase (succinate-forming) (MNXR31733_i), EC 4.1.3.1
   isocitrate(3-) ⇌ succinate(2-) + glyoxylate  (intracellular)
   Genes: SEN3966
   KEGG R00479

3. acetyl-CoA:glyoxylate C-acetyltransferase (thioester-hydrolysing, carboxymethyl-forming) (MNXR3388_i), EC 2.3.3.9, 4.1.3.2
   H2O + acetyl-CoA(4-) + glyoxylate ⇌ H(+) + CoA + (S)-malate  (intracellular)
   Genes: SEN3965 or MetaCyc_GH9O_5165_MONOMER
   KEGG R00472

4. (S)-malate:NAD+ oxidoreductase (MNXR3464_i), EC 1.1.1.299, 1.1.1.37, 1.1.1.38
   H(+) + NADH(2-) + oxaloacetate ⇌ NAD(+) + (S)-malate  (intracellular)
   Genes: SEN3192
   KEGG R00342

5. (S)-Malate:CoA ligase (ADP-forming) (MNXR9750_i), EC 6.2.1.9
   CoA + ATP + (S)-malate ⇌ (S)-malyl-CoA + ADP + phosphate  (intracellular)
   Genes: MetaCyc_GH9O_2790_MONOMER
   KEGG R01256

6. (3S)-3-carboxy-3-hydroxypropanoyl-CoA glyoxylate-lyase (acetyl-CoA-forming) (MNXR7109_i), EC 4.1.3.24
   acetyl-CoA(4-) + glyoxylate ⇌ (S)-malyl-CoA  (intracellular)
   KEGG R00473

7. D-Glycerate:NAD+ 2-oxidoreductase (MNXR2769_i), EC 1.1.1.26, 1.1.1.29, 1.1.1.79, 1.1.1.81
   H(+) + NADH(2-) + 3-hydroxypyruvate ⇌ D-glycerate + NAD(+)  (intracellular)
   Genes: SEN1913
   KEGG R01388

8. ATP:(R)-glycerate 3-phosphotransferase (MNXR2756_i), EC 2.7.1.31
   H(+) + 3-phospho-D-glycerate + ADP ⇌ D-glycerate + ATP  (intracellular)
   Genes: SEN0506 or SEN2471 or SEN2804 or SEN3087 or MetaCyc_GH9O_3032_MONOMER
   KEGG R01514

9. D-Glycerate:NADP+ 2-oxidoreductase (MNXR3016_i), EC 1.1.1.79, 1.1.1.81, 1.1.1.92
   H(+) + 3-hydroxypyruvate + NADPH ⇌ D-glycerate + NADP(+)  (intracellular)
   Genes: SEN1913
   KEGG R01392

10. (R)-Glycerate:NAD+ oxidoreductase (MNXR5147_i), EC 1.1.1.-, 1.1.1.60
   H(+) + NADH(2-) + 2-hydroxy-3-oxopropanoate ⇌ D-glycerate + NAD(+)  (intracellular)
   Genes: SEN0500 or SEN3088 or MetaCyc_GH9O_4044_MONOMER
   KEGG R01745

11. (R)-Glycerate:NADP+ oxidoreductase (MNXR6034_i), EC 1.1.1.60
   H(+) + 2-hydroxy-3-oxopropanoate + NADPH ⇌ D-glycerate + NADP(+)  (intracellular)
   Genes: SEN0500 or SEN3088 or MetaCyc_GH9O_4044_MONOMER
   KEGG R01747

12. glycolate:NADP+ oxidoreductase (MNXR2760_i), EC 1.1.1.26, 1.1.1.79
   H(+) + NADPH + glyoxylate ⇌ glycolate + NADP(+)  (intracellular)
   Genes: SEN1913
   KEGG R00465

13. 2-Phosphoglycolate phosphohydrolase (MNXR4193_i), EC 3.1.3.18
   H2O + 2-phosphonatoglycolate(3-) ⇌ glycolate + phosphate  (intracellular)
   Genes: SEN3308 or MetaCyc_GH9O_4322_MONOMER
   KEGG R01334

14. Glycolate:oxygen 2-oxidoreductase (MNXR2764_i), EC 1.1.3.-, 1.1.3.15
   hydrogen peroxide + glyoxylate ⇌ glycolate + dioxygen  (intracellular)
   Genes: SEN1913
   KEGG R00475

15. Glycolate:NAD+ oxidoreductase (MNXR2759_i), EC 1.1.1.26, 1.1.1.29, 1.1.1.79
   H(+) + NADH(2-) + glyoxylate ⇌ glycolate + NAD(+)  (intracellular)
   Genes: SEN1913
   KEGG R00717

16. glycolate:acceptor 2-oxidoreductase (MNXR56637_i), EC 1.1.99.14
   AH2 + glyoxylate ⇌ glycolate + an oxidized electron acceptor  (intracellular)
   Genes: SEN1913 or MetaCyc_GH9O_696_MONOMER
   KEGG R00476

17. Formate:NAD+ oxidoreductase (MNXR2200_i), EC 1.2.1.2
   formate + NAD(+) ⇌ NADH(2-) + CO(2)  (intracellular)
   Genes: SEN1485 or SEN1486 or SEN1487 or SEN3824 or SEN3825 or SEN3826 or SEN4056 or MetaCyc_GH9O_3533_MONOMER
   KEGG R00519

18. glyoxylate carboxy-lyase (dimerizing; tartronate-semialdehyde-forming) (MNXR2736_i), EC 4.1.1.47
   H(+) + 2 glyoxylate ⇌ CO(2) + 2-hydroxy-3-oxopropanoate  (intracellular)
   Genes: SEN0498 or MetaCyc_GH9O_3039_MONOMER
   KEGG R00013

19. hydroxypyruvate aldose-ketose-isomerase (MNXR3014_i), EC 5.3.1.22
   3-hydroxypyruvate ⇌ 2-hydroxy-3-oxopropanoate  (intracellular)
   Genes: SEN0499 or SEN2754 or MetaCyc_GH9O_3038_MONOMER
   KEGG R01394

20. glycine synthase (MNXR2758_i), EC 1.4.4.2, 1.8.1.4, 2.1.2.10
   glycine + (6S)-5,6,7,8-tetrahydrofolate + NAD(+) ⇌ NADH(2-) + CO(2) + NH4(+) + (6R)-5,10-methylenetetrahydrofolate  (intracellular)
   Genes: SEN2897 or SEN2898 or MetaCyc_GH9O_3794_MONOMER
   KEGG R01221

21. 5,10-Methylenetetrahydrofolate:glycine hydroxymethyltransferase (MNXR2619_i), EC 2.1.2.1
   (6R)-5,10-methylenetetrahydrofolate + H2O + glycine ⇌ L-serine + (6S)-5,6,7,8-tetrahydrofolate  (intracellular)
   Genes: SEN2535 or SEN3896 or SEN2898 or MetaCyc_GH9O_373_MONOMER or MetaCyc_GH9O_2587_MONOMER
   KEGG R00945

22. L-Serine:glyoxylate aminotransferase (MNXR5465_i), EC 2.6.1.45
   L-serine + glyoxylate ⇌ glycine + 3-hydroxypyruvate  (intracellular)
   Genes: SEN2535 or SEN3896
   KEGG R00588

23. 10-Formyltetrahydrofolate amidohydrolase (MNXR2317_i), EC 3.5.1.10
   H2O + 10-formyltetrahydrofolate(2-) ⇌ H(+) + formate + (6S)-5,6,7,8-tetrahydrofolate  (intracellular)
   Genes: SEN1280 or MetaCyc_GH9O_1482_MONOMER
   KEGG R00944

24. N-Formyl-L-glutamate amidohydrolase (MNXR31971_i), EC 3.5.1.68
   formate + L-glutamate ⇌ N-formyl-L-glutamate(2-) + H2O  (intracellular)
   KEGG R00525

25. 1,2-Ethanediol:NAD+ oxidoreductase (MNXR14888_i), EC 1.1.1.77
   H(+) + NADH(2-) + glycolaldehyde ⇌ ethylene glycol + NAD(+)  (intracellular)
   Genes: SEN2818
   KEGG R01781

26. L-Glutamate:ammonia ligase (ADP-forming) (MNXR32767_i), EC 6.3.1.2
   H(+) + L-glutamine zwitterion + ADP + phosphate ⇌ NH4(+) + ATP + L-glutamate  (intracellular)
   Genes: SEN3795 or SEN1526 or MetaCyc_GH9O_4960_MONOMER
   KEGG R00253

27. L-glutamate:ferredoxin oxidoreductase (transaminating) (MNXR35431_i), EC 1.4.7.1
   2 H(+) + 2 reduced ferredoxin + 2-oxoglutarate + L-glutamine zwitterion ⇌ 2 oxidized ferredoxin + 2 L-glutamate  (intracellular)
   Genes: MetaCyc_GH9O_4143_MONOMER or MetaCyc_GH9O_4144_MONOMER
   KEGG R00021

28. hydrogen-peroxide:hydrogen-peroxide oxidoreductase (MNXR1045_i), EC 1.11.1.21, 1.11.1.6
   2 H2O + dioxygen ⇌ 2 hydrogen peroxide  (intracellular)
   Genes: SEN1725 or MetaCyc_GH9O_2019_MONOMER
   KEGG R00009

29. D-Ribulose 1,5-bisphosphate oxygenase (MNXR13127_i), EC 4.1.1.-, 4.1.1.39
   2 H(+) + 3-phospho-D-glycerate + 2-phosphonatoglycolate(3-) ⇌ D-ribulose 1,5-bisphosphate(4-) + dioxygen  (intracellular)
   Genes: SEN3762
   KEGG R03140

30. 4-hydroxy-2-oxoglutarate glyoxylate-lyase (pyruvate-forming) (MNXR1487_i), EC 4.1.1.3, 4.1.2.14, 4.1.3.16
   pyruvate + glyoxylate ⇌ 4-hydroxy-2-oxoglutarate(2-)  (intracellular)
   Genes: SEN1119
   KEGG R00470

31. citrate hydro-lyase (cis-aconitate-forming) (MNXR443_i), EC 4.2.1.3, 4.2.1.4
   H2O + cis-aconitate(3-) ⇌ citrate  (intracellular)
   Genes: SEN0162 or SEN1321 or MetaCyc_GH9O_196_MONOMER or MetaCyc_GH9O_1536_MONOMER
   KEGG R01325

32. acetyl-CoA:oxaloacetate C-acetyltransferase (thioester-hydrolysing) (MNXR1298_i), EC 2.3.3.1, 2.3.3.3, 4.1.3.7
   H2O + acetyl-CoA(4-) + oxaloacetate ⇌ H(+) + CoA + citrate  (intracellular)
   Genes: SEN0680 or SEN0060 or SEN0061 or SEN0062 or SEN0590 or SEN0591 or SEN0592 or SEN2963 or MetaCyc_GH9O_2799_MONOMER
   KEGG R00351

33. Acetyl-CoA:acetyl-CoA C-acetyltransferase (MNXR341_i), EC 2.3.1.16, 2.3.1.9
   CoA + acetoacetyl-CoA(4-) ⇌ 2 acetyl-CoA(4-)  (intracellular)
   Genes: SEN2862
   KEGG R00238

34. (R,R)-tartrate hydro-lyase (oxaloacetate-forming) (MNXR4981_i), EC 4.2.1.32, 4.2.1.81
   H2O + oxaloacetate ⇌ L-tartrate  (intracellular)
   Genes: SEN3187 or SEN3188 or MetaCyc_GH9O_4170_MONOMER or MetaCyc_GH9O_4171_MONOMER
   KEGG R00339

35. (3R)-3-Hydroxybutanoyl-CoA hydro-lyase (MNXR154_i), EC 1.1.1.36, 4.2.1.55
   H2O + crotonoyl-CoA(4-) ⇌ (R)-3-hydroxybutanoyl-CoA(4-)  (intracellular)
   KEGG R03027

Genes: SEN0162, SEN1321, MetaCyc_GH9O_196_MONOMER, MetaCyc_GH9O_1536_MONOMER, SEN0680, SEN0060, SEN0061, SEN0062, SEN0590, SEN0591, SEN0592, SEN2963, MetaCyc_GH9O_2799_MONOMER, SEN3192, SEN2862, SEN3795, SEN1526, MetaCyc_GH9O_4960_MONOMER, SEN0506, SEN2471, SEN2804, SEN3087, MetaCyc_GH9O_3032_MONOMER, SEN2535, SEN3896, SEN2898, MetaCyc_GH9O_373_MONOMER, MetaCyc_GH9O_2587_MONOMER, SEN1913, SEN3965, MetaCyc_GH9O_5165_MONOMER, SEN0499, SEN2754, MetaCyc_GH9O_3038_MONOMER, SEN1119, SEN3966, SEN1280, MetaCyc_GH9O_1482_MONOMER, SEN1485, SEN1486, SEN1487, SEN3824, SEN3825, SEN3826, SEN4056, MetaCyc_GH9O_3533_MONOMER, SEN2818, SEN0500, SEN3088, MetaCyc_GH9O_4044_MONOMER, SEN0498, MetaCyc_GH9O_3039_MONOMER, SEN3187, SEN3188, MetaCyc_GH9O_4170_MONOMER, MetaCyc_GH9O_4171_MONOMER, SEN3308, MetaCyc_GH9O_4322_MONOMER, SEN2897, MetaCyc_GH9O_3794_MONOMER, SEN1725, MetaCyc_GH9O_2019_MONOMER, SEN3762, MetaCyc_GH9O_696_MONOMER, MetaCyc_GH9O_4143_MONOMER, MetaCyc_GH9O_4144_MONOMER, MetaCyc_GH9O_2790_MONOMER